Cardiolipin Biosynthesis CL(16:0/16:1(9Z)/20:2(11Z,14Z)/22:5(4Z,7Z,10Z,13Z,16Z)) (SMP0664226)

Organism: Rattus norvegicus
Category: Metabolite Pathway / Metabolic
Propagated by homology from SMP0223712

Description
Cardiolipin (CL) is an important component of the inner mitochondrial membrane where it constitutes about 20% of the total lipid composition. It is essential for the optimal function of numerous enzymes that are involved in mitochondrial energy metabolism (Wikipedia). Cardiolipin biosynthesis occurs mainly in the mitochondria, but there also exists an alternative synthesis route for CDP-diacylglycerol that takes place in the endoplasmic reticulum. This second route may supplement this pathway. All membrane-localized enzymes are coloured dark green in the image. First, dihydroxyacetone phosphate (or glycerone phosphate) from glycolysis is used by the cytosolic enzyme glycerol-3-phosphate dehydrogenase [NAD(+)] to synthesize sn-glycerol 3-phosphate. Second, the mitochondrial outer membrane enzyme glycerol-3-phosphate acyltransferase esterifies an acyl-group to the sn-1 position of sn-glycerol 3-phosphate to form 1-acyl-sn-glycerol 3-phosphate (lysophosphatidic acid or LPA). Third, the enzyme 1-acyl-sn-glycerol-3-phosphate acyltransferase converts LPA into phosphatidic acid (PA or 1,2-diacyl-sn-glycerol 3-phosphate) by esterifying an acyl-group to the sn-2 position of the glycerol backbone. PA is then transferred to the inner mitochondrial membrane to continue cardiolipin synthesis. Fourth, magnesium-dependent phosphatidate cytidylyltransferase catalyzes the conversion of PA into CDP-diacylglycerol. Fifth, CDP-diacylglycerol--glycerol-3-phosphate 3-phosphatidyltransferase synthesizes phosphatidylglycerophosphate (PGP). Sixth, phosphatidylglycerophosphatase and protein-tyrosine phosphatase dephosphorylates PGP to form phosphatidylglycerol (PG). Last, cardiolipin synthase catalyzes the synthesis of cardiolipin by transferring a phosphatidyl group from a second CDP-diacylglycerol to PG. It requires a divalent metal cation cofactor.

References
PMID 15057822, PMID 22673903, PMID 15489334, PMID 15632090